v4.1.2 (JBiaggi/GECKO): Tyrosine metabolism (part 2 of 2)
Organism: Yarrowia lipolytica
119 reactions and 18 genes.

- 0.00625338 prot_Q6CGT5 + H+ + indol-3-ylacetaldehyde + NADH => NAD + tryptophol in the cytoplasm. aldehyde dehydrogenase (tryptophol, NAD) (EC 1.1.1.-, 1.1.1.1, 1.1.1.284), encoded by YALI0A16379g. PMID 12702265. KEGG R02679. Reaction included due to orthology with S. cerevisiae gene, added by getModelFromHomology
- 0.00626569 prot_Q6C7T0 + H+ + indol-3-ylacetaldehyde + NADH => NAD + tryptophol in the cytoplasm. aldehyde dehydrogenase (tryptophol, NAD) (EC 1.1.1.-, 1.1.1.1, 1.1.1.284), encoded by YALI0D25630g. PMID 12702265. KEGG R02679. Reaction included due to orthology with S. cerevisiae gene, added by getModelFromHomology
- 0.00633759 prot_Q6C6P0 + H+ + indol-3-ylacetaldehyde + NADH => NAD + tryptophol in the cytoplasm. aldehyde dehydrogenase (tryptophol, NAD) (EC 1.1.1.-, 1.1.1.1, 1.1.1.284), encoded by YALI0E07766g. PMID 12702265. KEGG R02679. Reaction included due to orthology with S. cerevisiae gene, added by getModelFromHomology
- 0.00629725 prot_F2Z678 + H+ + indol-3-ylacetaldehyde + NADH => NAD + tryptophol in the cytoplasm. aldehyde dehydrogenase (tryptophol, NAD) (EC 1.1.1.-, 1.1.1.1, 1.1.1.284), encoded by YALI0E17787g. PMID 12702265. KEGG R02679. Reaction included due to orthology with S. cerevisiae gene, added by getModelFromHomology
- 0.32533 prot_Q6C297 + H+ + indol-3-ylacetaldehyde + NADH => NAD + tryptophol in the cytoplasm. aldehyde dehydrogenase (tryptophol, NAD) (EC 1.1.1.-, 1.1.1.1, 1.1.1.284), encoded by YALI0F09603g. PMID 12702265. KEGG R02679. Reaction included due to orthology with S. cerevisiae gene, added by getModelFromHomology
- 0.00624241 prot_Q6CGX5 [cytoplasm] + H+ [mitochondrion] + indol-3-ylacetaldehyde [mitochondrion] + NADH [mitochondrion] => NAD [mitochondrion] + tryptophol [mitochondrion]. aldehyde dehydrogenase (tryptophol, NAD) (EC 1.1.1.1), encoded by YALI0A15147g. PMID 12499363. KEGG R02679. Reaction included due to orthology with S. cerevisiae gene, added by getModelFromHomology
- 0.00625338 prot_Q6CGT5 [cytoplasm] + H+ [mitochondrion] + indol-3-ylacetaldehyde [mitochondrion] + NADH [mitochondrion] => NAD [mitochondrion] + tryptophol [mitochondrion]. aldehyde dehydrogenase (tryptophol, NAD) (EC 1.1.1.1), encoded by YALI0A16379g. PMID 12499363. KEGG R02679. Reaction included due to orthology with S. cerevisiae gene, added by getModelFromHomology
- 0.00626569 prot_Q6C7T0 [cytoplasm] + H+ [mitochondrion] + indol-3-ylacetaldehyde [mitochondrion] + NADH [mitochondrion] => NAD [mitochondrion] + tryptophol [mitochondrion]. aldehyde dehydrogenase (tryptophol, NAD) (EC 1.1.1.1), encoded by YALI0D25630g. PMID 12499363. KEGG R02679. Reaction included due to orthology with S. cerevisiae gene, added by getModelFromHomology
- 0.00633759 prot_Q6C6P0 [cytoplasm] + H+ [mitochondrion] + indol-3-ylacetaldehyde [mitochondrion] + NADH [mitochondrion] => NAD [mitochondrion] + tryptophol [mitochondrion]. aldehyde dehydrogenase (tryptophol, NAD) (EC 1.1.1.1), encoded by YALI0E07766g. PMID 12499363. KEGG R02679. Reaction included due to orthology with S. cerevisiae gene, added by getModelFromHomology
- 0.00629725 prot_F2Z678 [cytoplasm] + H+ [mitochondrion] + indol-3-ylacetaldehyde [mitochondrion] + NADH [mitochondrion] => NAD [mitochondrion] + tryptophol [mitochondrion]. aldehyde dehydrogenase (tryptophol, NAD) (EC 1.1.1.1), encoded by YALI0E17787g. PMID 12499363. KEGG R02679. Reaction included due to orthology with S. cerevisiae gene, added by getModelFromHomology
- 42.037 prot_Q6C297 + formaldehyde + glutathione + NAD => H+ + NADH + S-formylglutathione in the cytoplasm. formaldehyde dehydrogenase (EC 1.1.1.-, 1.1.1.1, 1.1.1.284), encoded by YALI0F09603g. Reaction included due to orthology and bidirectional BLAST with S. cerevisiae gene, added by getModelFromHomology
- 0.674779 prot_Q6C0B4 + H2O + NADP(+) + succinic semialdehyde => 2 H+ + NADPH + succinate in the cytoplasm. succinate-semialdehyde dehydrogenase (NADP) (EC 1.2.1.16), encoded by YALI0F26191g. PMID 11031268. KEGG R00714. Reaction included due to bidirectional BLAST with S. cerevisiae gene, added by getModelFromHomology
- 1.52036 prot_Q6C6L9 + 2-oxoadipic acid + L-glutamate => 2-oxoglutarate + L-2-aminoadipate in the cytoplasm. 2-aminoadipate transaminase (EC 2.6.1.39, 2.6.1.57, 2.6.1.7), encoded by YALI0E08360g. PMID 10714900, 19342587. KEGG R01939. Reaction included due to orthology and bidirectional BLAST with S. cerevisiae gene, added by getModelFromHomology
- 1.73809 prot_Q6C6L9 + 2-oxoglutarate + L-2-aminoadipate => 2-oxoadipic acid + L-glutamate in the cytoplasm. 2-aminoadipate transaminase (reversible) (EC 2.6.1.39, 2.6.1.57, 2.6.1.7), encoded by YALI0E08360g. PMID 10714900, 19342587. KEGG R01939. Reaction included due to orthology and bidirectional BLAST with S. cerevisiae gene, added by getModelFromHomology
- 0.0739788 prot_Q6C551 + 2-oxoadipic acid + L-glutamate => 2-oxoglutarate + L-2-aminoadipate in the cytoplasm. 2-aminoadipate transaminase (EC 2.6.1.39, 2.6.1.57, 2.6.1.7), encoded by YALI0E20977g. PMID 10714900, 19342587. KEGG R01939. Reaction included due to orthology and bidirectional BLAST with S. cerevisiae gene, added by getModelFromHomology
- 0.027448 prot_Q6C551 + 2-oxoglutarate + L-2-aminoadipate => 2-oxoadipic acid + L-glutamate in the cytoplasm. 2-aminoadipate transaminase (reversible) (EC 2.6.1.39, 2.6.1.57, 2.6.1.7), encoded by YALI0E20977g. PMID 10714900, 19342587. KEGG R01939. Reaction included due to orthology and bidirectional BLAST with S. cerevisiae gene, added by getModelFromHomology
- 0.00883712 prot_Q6C490 + 2-oxoadipic acid + L-glutamate => 2-oxoglutarate + L-2-aminoadipate in the cytoplasm. 2-aminoadipate transaminase (EC 2.6.1.39, 2.6.1.57, 2.6.1.7), encoded by YALI0E28787g. PMID 10714900, 19342587. KEGG R01939. Reaction included due to orthology and bidirectional BLAST with S. cerevisiae gene, added by getModelFromHomology
- 1.77434 prot_Q6C490 + 2-oxoglutarate + L-2-aminoadipate => 2-oxoadipic acid + L-glutamate in the cytoplasm. 2-aminoadipate transaminase (reversible) (EC 2.6.1.39, 2.6.1.57, 2.6.1.7), encoded by YALI0E28787g. PMID 10714900, 19342587. KEGG R01939. Reaction included due to orthology and bidirectional BLAST with S. cerevisiae gene, added by getModelFromHomology
- 0.0197297 prot_Q6CFZ7 + L-glutamate + oxaloacetate => 2-oxoglutarate + L-aspartate in the cytoplasm. aspartate transaminase (reversible) (EC 2.6.1.1), encoded by YALI0B02178g. PMID 1859361. KEGG R00355. Reaction included due to bidirectional BLAST with S. cerevisiae gene, added by getModelFromHomology
- 0.0249413 prot_Q6CFZ7 + 2-oxoglutarate + L-aspartate => L-glutamate + oxaloacetate in the cytoplasm. aspartate transaminase (EC 2.6.1.1), encoded by YALI0B02178g. PMID 1859361. KEGG R00355. Reaction included due to bidirectional BLAST with S. cerevisiae gene, added by getModelFromHomology
- 0.0195763 prot_Q6BZZ9 + L-glutamate + oxaloacetate => 2-oxoglutarate + L-aspartate in the cytoplasm. aspartate transaminase (reversible) (EC 2.6.1.1), encoded by YALI0F29337g. PMID 1859361. KEGG R00355. Reaction included due to bidirectional BLAST with S. cerevisiae gene, added by getModelFromHomology
- 0.0247474 prot_Q6BZZ9 + 2-oxoglutarate + L-aspartate => L-glutamate + oxaloacetate in the cytoplasm. aspartate transaminase (EC 2.6.1.1), encoded by YALI0F29337g. PMID 1859361. KEGG R00355. Reaction included due to bidirectional BLAST with S. cerevisiae gene, added by getModelFromHomology
- 0.00380349 prot_Q6C7F4 + 3-(imidazol-4-yl)-2-oxopropyl dihydrogen phosphate + L-glutamate => 2-oxoglutarate + L-histidinol phosphate in the cytoplasm. histidinol-phosphate transaminase (EC 2.6.1.9), encoded by YALI0E01254g. KEGG R03243. Reaction included due to orthology and bidirectional BLAST with S. cerevisiae gene, added by getModelFromHomology
- 0.0410524 prot_Q6CFZ7 + 2-oxoglutarate + erythro-4-hydroxy-L-glutamic acid => 4-hydroxy-2-oxoglutarate + L-glutamate in the cytoplasm. L-erythro-4-hydroxyglutamate:2-oxoglutarate aminotransferase (EC 2.6.1.1), encoded by YALI0B02178g. Reaction included due to bidirectional BLAST with S. cerevisiae gene, added by getModelFromHomology
- 0.0739788 prot_Q6C551 + keto-phenylpyruvate + L-glutamate => 2-oxoglutarate + L-phenylalanine in the cytoplasm. phenylalanine transaminase (reversible) (EC 2.6.1.39, 2.6.1.57), encoded by YALI0E20977g. PMID 9491082, 9491083. KEGG R00694. Reaction included due to orthology and bidirectional BLAST with S. cerevisiae gene, added by getModelFromHomology
- 0.0407333 prot_Q6BZZ9 + 2-oxoglutarate + erythro-4-hydroxy-L-glutamic acid => 4-hydroxy-2-oxoglutarate + L-glutamate in the cytoplasm. L-erythro-4-hydroxyglutamate:2-oxoglutarate aminotransferase (EC 2.6.1.1), encoded by YALI0F29337g. Reaction included due to bidirectional BLAST with S. cerevisiae gene, added by getModelFromHomology
- 0.0739788 prot_Q6C551 + 3-(4-hydroxyphenyl)pyruvate + L-glutamate => 2-oxoglutarate + L-tyrosine in the cytoplasm. tyrosine transaminase (EC 2.6.1.39, 2.6.1.57), encoded by YALI0E20977g. PMID 9491082, 9491083. KEGG R00734. Reaction included due to orthology and bidirectional BLAST with S. cerevisiae gene, added by getModelFromHomology
- 0.0129463 prot_Q6C551 + 2-oxoglutarate + L-phenylalanine => keto-phenylpyruvate + L-glutamate in the cytoplasm. phenylalanine transaminase (EC 2.6.1.39, 2.6.1.57), encoded by YALI0E20977g. PMID 9491082, 9491083. KEGG R00694. Reaction included due to orthology and bidirectional BLAST with S. cerevisiae gene, added by getModelFromHomology
- 0.028559 prot_Q6CCZ6 + keto-phenylpyruvate + L-alanine => L-phenylalanine + pyruvate in the cytoplasm. phenylalanine transaminase (reversible) (EC 2.6.1.57, 2.6.1.7), encoded by YALI0C05258g. PMID 9491082, 9491083. KEGG R00694. Reaction included due to orthology with S. cerevisiae gene, added by getModelFromHomology
- 0.028559 prot_Q6CCZ6 + L-phenylalanine + pyruvate => keto-phenylpyruvate + L-alanine in the cytoplasm. phenylalanine transaminase (EC 2.6.1.57, 2.6.1.7), encoded by YALI0C05258g. PMID 9491082, 9491083. KEGG R00694. Reaction included due to orthology with S. cerevisiae gene, added by getModelFromHomology
- 0.028559 prot_Q6CCZ6 + keto-phenylpyruvate + L-tryptophan => indole-3-pyruvate + L-phenylalanine in the cytoplasm. tryptophan transaminase (EC 2.6.1.57, 2.6.1.7), encoded by YALI0C05258g. PMID 9491082, 9491083. KEGG R00684. Reaction included due to orthology with S. cerevisiae gene, added by getModelFromHomology
- 0.028559 prot_Q6CCZ6 + 3-(4-hydroxyphenyl)pyruvate + L-alanine => L-tyrosine + pyruvate in the cytoplasm. tyrosine transaminase (EC 2.6.1.57, 2.6.1.7), encoded by YALI0C05258g. PMID 9491082, 9491083. KEGG R00734. Reaction included due to orthology with S. cerevisiae gene, added by getModelFromHomology
- 0.0269715 prot_Q6C551 + 2-oxoglutarate + L-tyrosine => 3-(4-hydroxyphenyl)pyruvate + L-glutamate in the cytoplasm. tyrosine transaminase (reversible) (EC 2.6.1.39, 2.6.1.57), encoded by YALI0E20977g. PMID 9491082, 9491083. KEGG R00734. Reaction included due to orthology and bidirectional BLAST with S. cerevisiae gene, added by getModelFromHomology
- 0.028559 prot_Q6CCZ6 + L-tyrosine + pyruvate => 3-(4-hydroxyphenyl)pyruvate + L-alanine in the cytoplasm. tyrosine transaminase (reversible) (EC 2.6.1.57, 2.6.1.7), encoded by YALI0C05258g. PMID 9491082, 9491083. KEGG R00734. Reaction included due to orthology with S. cerevisiae gene, added by getModelFromHomology
- 0.027448 prot_Q6C551 + 2-oxoglutarate + L-tryptophan => indole-3-pyruvate + L-glutamate in the cytoplasm. tryptophan transaminase (EC 2.6.1.39, 2.6.1.57), encoded by YALI0E20977g. PMID 9491082, 9491083. KEGG R00684. Reaction included due to orthology and bidirectional BLAST with S. cerevisiae gene, added by getModelFromHomology
- 0.003425 prot_Q6CGX5 + ethanol + NAD => acetaldehyde + H+ + NADH in the cytoplasm. alcohol dehydrogenase (ethanol to acetaldehyde) (EC 1.1.1.1), encoded by YALI0A15147g. PMID 12702265. KEGG R00754. Reaction included due to orthology with S. cerevisiae gene, added by getModelFromHomology
- 0.00293571 prot_Q6CGX5 + acetaldehyde + H+ + NADH => ethanol + NAD in the cytoplasm. alcohol dehydrogenase, (acetaldehyde to ethanol) (EC 1.1.1.1), encoded by YALI0A15147g. PMID 12499363. KEGG R00754.
- 0.00343102 prot_Q6CGT5 + ethanol + NAD => acetaldehyde + H+ + NADH in the cytoplasm. alcohol dehydrogenase (ethanol to acetaldehyde) (EC 1.1.1.1), encoded by YALI0A16379g. PMID 12702265. KEGG R00754. Reaction included due to orthology with S. cerevisiae gene, added by getModelFromHomology
- 0.00294087 prot_Q6CGT5 + acetaldehyde + H+ + NADH => ethanol + NAD in the cytoplasm. alcohol dehydrogenase, (acetaldehyde to ethanol) (EC 1.1.1.1), encoded by YALI0A16379g. PMID 12499363. KEGG R00754.
- 0.00343778 prot_Q6C7T0 + ethanol + NAD => acetaldehyde + H+ + NADH in the cytoplasm. alcohol dehydrogenase (ethanol to acetaldehyde) (EC 1.1.1.1), encoded by YALI0D25630g. PMID 12702265. KEGG R00754. Reaction included due to orthology with S. cerevisiae gene, added by getModelFromHomology
- 0.00294667 prot_Q6C7T0 + acetaldehyde + H+ + NADH => ethanol + NAD in the cytoplasm. alcohol dehydrogenase, (acetaldehyde to ethanol) (EC 1.1.1.1), encoded by YALI0D25630g. PMID 12499363. KEGG R00754.
- 0.00347722 prot_Q6C6P0 + ethanol + NAD => acetaldehyde + H+ + NADH in the cytoplasm. alcohol dehydrogenase (ethanol to acetaldehyde) (EC 1.1.1.1), encoded by YALI0E07766g. PMID 12702265. KEGG R00754. Reaction included due to orthology with S. cerevisiae gene, added by getModelFromHomology
- 0.00298048 prot_Q6C6P0 + acetaldehyde + H+ + NADH => ethanol + NAD in the cytoplasm. alcohol dehydrogenase, (acetaldehyde to ethanol) (EC 1.1.1.1), encoded by YALI0E07766g. PMID 12499363. KEGG R00754.
- 0.00345509 prot_F2Z678 + ethanol + NAD => acetaldehyde + H+ + NADH in the cytoplasm. alcohol dehydrogenase (ethanol to acetaldehyde) (EC 1.1.1.1), encoded by YALI0E17787g. PMID 12702265. KEGG R00754. Reaction included due to orthology with S. cerevisiae gene, added by getModelFromHomology
- 0.00296151 prot_F2Z678 + acetaldehyde + H+ + NADH => ethanol + NAD in the cytoplasm. alcohol dehydrogenase, (acetaldehyde to ethanol) (EC 1.1.1.1), encoded by YALI0E17787g. PMID 12499363. KEGG R00754.
- 0.0616875 prot_Q6CD79 + acetaldehyde + H2O + NAD => acetate + H+ + NADH in the cytoplasm. acetaldehyde dehydrogenase (EC 1.2.1.3), encoded by YALI0C03025g. KEGG R00711. Reaction included due to bidirectional BLAST with S. cerevisiae gene, added by getModelFromHomology
- 0.0615799 prot_Q6C9V7 + acetaldehyde + H2O + NAD => acetate + H+ + NADH in the cytoplasm. acetaldehyde dehydrogenase (EC 1.2.1.3), encoded by YALI0D07942g. KEGG R00711. Reaction included due to bidirectional BLAST with S. cerevisiae gene, added by getModelFromHomology
- 0.0654201 prot_Q6C7J6 + acetaldehyde + H2O + NAD => acetate + H+ + NADH in the cytoplasm. acetaldehyde dehydrogenase (EC 1.2.1.3), encoded by YALI0E00264g. KEGG R00711. Reaction included due to bidirectional BLAST with S. cerevisiae gene, added by getModelFromHomology
- 0.0649028 prot_Q6C2W9 + acetaldehyde + H2O + NAD => acetate + H+ + NADH in the cytoplasm. acetaldehyde dehydrogenase (EC 1.2.1.3), encoded by YALI0F04444g. KEGG R00711. Reaction included due to bidirectional BLAST with S. cerevisiae gene, added by getModelFromHomology
- 0.0197297 prot_Q6CFZ7 [cytoplasm] + L-glutamate [mitochondrion] + oxaloacetate [mitochondrion] => 2-oxoglutarate [mitochondrion] + L-aspartate [mitochondrion]. aspartate transaminase (EC 2.6.1.1), encoded by YALI0B02178g. PMID 1482685. KEGG R00355. Reaction included due to orthology with S. cerevisiae gene
- 0.0410524 prot_Q6CFZ7 [cytoplasm] + 2-oxoglutarate [mitochondrion] + erythro-4-hydroxy-L-glutamic acid [mitochondrion] => 4-hydroxy-2-oxoglutarate [mitochondrion] + L-glutamate [mitochondrion]. L-erythro-4-hydroxyglutamate:2-oxoglutarate aminotransferase (EC 2.6.1.1), encoded by YALI0B02178g. Reaction included due to orthology with S. cerevisiae gene
- 0.0195763 prot_Q6BZZ9 [cytoplasm] + L-glutamate [mitochondrion] + oxaloacetate [mitochondrion] => 2-oxoglutarate [mitochondrion] + L-aspartate [mitochondrion]. aspartate transaminase (EC 2.6.1.1), encoded by YALI0F29337g. PMID 1482685. KEGG R00355. Reaction included due to orthology with S. cerevisiae gene
- 0.0407333 prot_Q6BZZ9 [cytoplasm] + 2-oxoglutarate [mitochondrion] + erythro-4-hydroxy-L-glutamic acid [mitochondrion] => 4-hydroxy-2-oxoglutarate [mitochondrion] + L-glutamate [mitochondrion]. L-erythro-4-hydroxyglutamate:2-oxoglutarate aminotransferase (EC 2.6.1.1), encoded by YALI0F29337g. Reaction included due to orthology with S. cerevisiae gene
- 0.0249413 prot_Q6CFZ7 [cytoplasm] + 2-oxoglutarate [peroxisome] + L-aspartate [peroxisome] => L-glutamate [peroxisome] + oxaloacetate [peroxisome]. aspartate transaminase (EC 2.6.1.1), encoded by YALI0B02178g. PMID 9288922. KEGG R00355. Reaction included due to bidirectional BLAST with S. cerevisiae gene, added by getModelFromHomology
- 0.0197297 prot_Q6CFZ7 [cytoplasm] + L-glutamate [peroxisome] + oxaloacetate [peroxisome] => 2-oxoglutarate [peroxisome] + L-aspartate [peroxisome]. aspartate transaminase (reversible) (EC 2.6.1.1), encoded by YALI0B02178g. PMID 9288922. KEGG R00355. Reaction included due to bidirectional BLAST with S. cerevisiae gene, added by getModelFromHomology
- 0.0247474 prot_Q6BZZ9 [cytoplasm] + 2-oxoglutarate [peroxisome] + L-aspartate [peroxisome] => L-glutamate [peroxisome] + oxaloacetate [peroxisome]. aspartate transaminase (EC 2.6.1.1), encoded by YALI0F29337g. PMID 9288922. KEGG R00355. Reaction included due to bidirectional BLAST with S. cerevisiae gene, added by getModelFromHomology
- 0.0195763 prot_Q6BZZ9 [cytoplasm] + L-glutamate [peroxisome] + oxaloacetate [peroxisome] => 2-oxoglutarate [peroxisome] + L-aspartate [peroxisome]. aspartate transaminase (reversible) (EC 2.6.1.1), encoded by YALI0F29337g. PMID 9288922. KEGG R00355. Reaction included due to bidirectional BLAST with S. cerevisiae gene, added by getModelFromHomology
- 0.0410524 prot_Q6CFZ7 [cytoplasm] + 2-oxoglutarate [peroxisome] + erythro-4-hydroxy-L-glutamic acid [peroxisome] => 4-hydroxy-2-oxoglutarate [peroxisome] + L-glutamate [peroxisome]. L-erythro-4-hydroxyglutamate:2-oxoglutarate aminotransferase (EC 2.6.1.1), encoded by YALI0B02178g. Reaction included due to bidirectional BLAST with S. cerevisiae gene, added by getModelFromHomology
- 0.0197297 prot_Q6CFZ7 [cytoplasm] + 3-(4-hydroxyphenyl)pyruvate [peroxisome] + L-glutamate [peroxisome] => 2-oxoglutarate [peroxisome] + L-tyrosine [peroxisome]. tyrosine transaminase (EC 2.6.1.1), encoded by YALI0B02178g. KEGG R00734. Reaction included due to bidirectional BLAST with S. cerevisiae gene, added by getModelFromHomology
- 0.0407333 prot_Q6BZZ9 [cytoplasm] + 2-oxoglutarate [peroxisome] + erythro-4-hydroxy-L-glutamic acid [peroxisome] => 4-hydroxy-2-oxoglutarate [peroxisome] + L-glutamate [peroxisome]. L-erythro-4-hydroxyglutamate:2-oxoglutarate aminotransferase (EC 2.6.1.1), encoded by YALI0F29337g. Reaction included due to bidirectional BLAST with S. cerevisiae gene, added by getModelFromHomology
- 0.0195763 prot_Q6BZZ9 [cytoplasm] + 3-(4-hydroxyphenyl)pyruvate [peroxisome] + L-glutamate [peroxisome] => 2-oxoglutarate [peroxisome] + L-tyrosine [peroxisome]. tyrosine transaminase (EC 2.6.1.1), encoded by YALI0F29337g. KEGG R00734. Reaction included due to bidirectional BLAST with S. cerevisiae gene, added by getModelFromHomology